One subsystem of Published model iSB619, a genome-scale metabolic model of Staphylococcus aureus subsp. aureus N315: 1 reaction and 1 gene.
The model file names no subsystems; reactions are grouped by the subsystem or pathway that their identifiers have in BiGG, VMH, KEGG or MetaCyc, so a group may be only a fragment of its pathway.

- Sedoheptulose 7-phosphate <-> D-Glycero-D-manno-heptose 7-phosphate in the cytosol. sedoheptulose 7-phosphate isomerase (reversible), encoded by SA0306.

Subsystem: Lipopolysaccharide biosynthesis